Degradation of aromatic compounds - Sinomonas puerhi
KEGG pathway spue01220
Organism: Sinomonas puerhi (Prokaryotes > Bacteria > Actinomycetota > Sinomonas)
Derived from the reference map by orthology, which does not show that the pathway is active here.
Class: Pathway map

Benzoate degradation, benzoate => catechol / methylbenzoate => methylcatechol (module M00551, complete in this genome)
Step 1: Benzoate => (1R,6S)-1,6-Dihydroxycyclohexa-2,4-diene-1-carboxylate. Benzoate + NADH + H+ + Oxygen <=> (1R,6S)-1,6-Dihydroxycyclohexa-2,4-diene-1-carboxylate + NAD+ (R05621, EC 1.14.12.10). Catalysed by benzoate/toluate 1,2-dioxygenase subunit alpha: benA (AB5L97_11840); benzoate/toluate 1,2-dioxygenase subunit beta: benB (AB5L97_11845); benzoate/toluate 1,2-dioxygenase reductase component: benC (AB5L97_11850).
Step 2: (1R,6S)-1,6-Dihydroxycyclohexa-2,4-diene-1-carboxylate => Catechol. (1R,6S)-1,6-Dihydroxycyclohexa-2,4-diene-1-carboxylate + NAD+ <=> Catechol + NADH + CO2 + H+ (R00813, EC 1.3.1.25). Catalysed by dihydroxycyclohexadiene carboxylate dehydrogenase: AB5L97_11855.
Step 3: New starting compound: Toluate => cis-1,2-Dihydroxy-4-methylcyclohexa-3,5-diene-1-carboxylate. Toluate + Oxygen + NADH + H+ <=> cis-1,2-Dihydroxy-4-methylcyclohexa-3,5-diene-1-carboxylate + NAD+ (R05290, EC 1.14.12.-). Catalysed by benzoate/toluate 1,2-dioxygenase subunit alpha: benA; benzoate/toluate 1,2-dioxygenase subunit beta: benB; benzoate/toluate 1,2-dioxygenase reductase component: benC.
Step 4: cis-1,2-Dihydroxy-4-methylcyclohexa-3,5-diene-1-carboxylate => 4-Methylcatechol. cis-1,2-Dihydroxy-4-methylcyclohexa-3,5-diene-1-carboxylate + NAD+ <=> 4-Methylcatechol + CO2 + NADH + H+ (R05292, EC 1.3.1.67). Catalysed by dihydroxycyclohexadiene carboxylate dehydrogenase: AB5L97_11855.
Step 5: New starting compound: o-Toluate => 1,2-Dihydroxy-6-methylcyclohexa-3,5-dienecarboxylate. o-Toluate + Oxygen + NADH + H+ <=> 1,2-Dihydroxy-6-methylcyclohexa-3,5-dienecarboxylate + NAD+ (R05428, EC 1.14.12.-). Catalysed by benzoate/toluate 1,2-dioxygenase subunit alpha: benA; benzoate/toluate 1,2-dioxygenase subunit beta: benB; benzoate/toluate 1,2-dioxygenase reductase component: benC.
Step 6: 1,2-Dihydroxy-6-methylcyclohexa-3,5-dienecarboxylate => 2,3-Dihydroxytoluene. 1,2-Dihydroxy-6-methylcyclohexa-3,5-dienecarboxylate + NAD+ <=> 2,3-Dihydroxytoluene + NADH + CO2 + H+ (R05314, EC 1.3.1.68). Catalysed by dihydroxycyclohexadiene carboxylate dehydrogenase: AB5L97_11855.
Step 7: New starting compound: m-Methylbenzoate => 1,6-Dihydroxy-5-methylcyclohexa-2,4-dienecarboxylate. m-Methylbenzoate + NADH + Oxygen + H+ <=> 1,6-Dihydroxy-5-methylcyclohexa-2,4-dienecarboxylate + NAD+ (R05665, EC 1.14.12.-). Catalysed by benzoate/toluate 1,2-dioxygenase subunit alpha: benA; benzoate/toluate 1,2-dioxygenase subunit beta: benB; benzoate/toluate 1,2-dioxygenase reductase component: benC.
Step 8: 1,6-Dihydroxy-5-methylcyclohexa-2,4-dienecarboxylate => 2,3-Dihydroxytoluene. 1,6-Dihydroxy-5-methylcyclohexa-2,4-dienecarboxylate + NAD+ <=> 2,3-Dihydroxytoluene + CO2 + NADH + H+ (R05309, EC 1.3.1.-). Catalysed by dihydroxycyclohexadiene carboxylate dehydrogenase: AB5L97_11855.

Catechol ortho-cleavage, catechol => 3-oxoadipate (module M00568, partly present)
Step 1: Catechol => cis,cis-Muconate. Catechol + Oxygen <=> cis,cis-Muconate (R00817, EC 1.13.11.1). Catalysed by catechol 1,2-dioxygenase: catA (AB5L97_11835).
Step 2: cis,cis-Muconate => (S)-5-Oxo-2,5-dihydrofuran-2-acetate. Reaction R06989. No gene is listed for this step.
Step 3: (S)-5-Oxo-2,5-dihydrofuran-2-acetate <=> 2-Oxo-2,3-dihydrofuran-5-acetate (R06990, EC 5.3.3.4). Catalysed by muconolactone D-isomerase: catC (AB5L97_17900).
Step 4: 2-Oxo-2,3-dihydrofuran-5-acetate => 3-Oxoadipate. 2-Oxo-2,3-dihydrofuran-5-acetate + H2O <=> 3-Oxoadipate (R02991, EC 3.1.1.24). Catalysed by 3-oxoadipate enol-lactonase / 4-carboxymuconolactone decarboxylase: AB5L97_18550.

Further reactions
  Catechol => 2-Hydroxymuconate semialdehyde. Catechol + Oxygen <=> 2-Hydroxymuconate semialdehyde (R00816, EC 1.13.11.2). Catalysed by catechol 2,3-dioxygenase: AB5L97_11020.
  4-Methylcatechol => 2-Hydroxy-5-methyl-cis,cis-muconic semialdehyde. 4-Methylcatechol + Oxygen <=> 2-Hydroxy-5-methyl-cis,cis-muconic semialdehyde (R05295, EC 1.13.11.2). Catalysed by catechol 2,3-dioxygenase: AB5L97_11020.
  trans-Cinnamate => cis-3-(3-Carboxyethenyl)-3,5-cyclohexadiene-1,2-diol. trans-Cinnamate + Oxygen + NADH + H+ <=> cis-3-(3-Carboxyethenyl)-3,5-cyclohexadiene-1,2-diol + NAD+ (R06783, EC 1.14.12.19). Catalysed by 3-phenylpropionate/trans-cinnamate dioxygenase ferredoxin reductase component: AB5L97_02225, AB5L97_04095, AB5L97_05075, AB5L97_12365, AB5L97_18395; 3-phenylpropionate/trans-cinnamate dioxygenase ferredoxin component: AB5L97_02230, AB5L97_04685.
  p-Tolualdehyde => Toluate. p-Tolualdehyde + NADP+ + H2O <=> Toluate + NADPH + H+ (R05289, EC 1.2.1.28). Catalysed by benzaldehyde dehydrogenase (NAD): AB5L97_18510.
  2-Methylbenzaldehyde => o-Toluate. 2-Methylbenzaldehyde + NADP+ + H2O <=> o-Toluate + NADPH + H+ (R05663, EC 1.2.1.28). Catalysed by benzaldehyde dehydrogenase (NAD): AB5L97_18510.
  3-Methylbenzaldehyde => m-Methylbenzoate. 3-Methylbenzaldehyde + NADP+ + H2O <=> m-Methylbenzoate + NADPH + H+ (R05664, EC 1.2.1.28). Catalysed by benzaldehyde dehydrogenase (NAD): AB5L97_18510.
  2-Hydroxy-5-carboxymethylmuconate semialdehyde => 5-Carboxymethyl-2-hydroxymuconate. 2-Hydroxy-5-carboxymethylmuconate semialdehyde + NAD+ + H2O <=> 5-Carboxymethyl-2-hydroxymuconate + NADH + H+ (R04418, EC 1.1.1.312, 1.2.1.60). Catalysed by 5-carboxymethyl-2-hydroxymuconic-semialdehyde dehydrogenase: hpaE (AB5L97_11470); 2-hydroxy-4-carboxymuconate semialdehyde hemiacetal dehydrogenase: AB5L97_18175.
  Benzaldehyde => Benzoate. Benzaldehyde + NAD+ + H2O <=> Benzoate + NADH + H+ (R01419, EC 1.2.1.28). Catalysed by benzaldehyde dehydrogenase (NAD): AB5L97_18510.
  2-Hydroxycyclohexane-1-carbonyl-CoA => 2-Oxocyclohexane-1-carbonyl-CoA. 2-Hydroxycyclohexane-1-carbonyl-CoA + NAD+ <=> 2-Oxocyclohexane-1-carbonyl-CoA + NADH + H+ (R05582, EC 1.1.1.-). Catalysed by 2-hydroxycyclohexanecarboxyl-CoA dehydrogenase: AB5L97_01060, AB5L97_01090, AB5L97_02070.
  4-Methylcatechol => 3-Methyl-cis,cis-hexadienedioate. 4-Methylcatechol + Oxygen <=> 3-Methyl-cis,cis-hexadienedioate (R05299, EC 1.13.11.1). Catalysed by catechol 1,2-dioxygenase: catA.
  Toluate => cis-1,2-Dihydroxy-4-methylcyclohexa-3,5-diene-1-carboxylate. Toluate + Oxygen + NADPH + H+ <=> cis-1,2-Dihydroxy-4-methylcyclohexa-3,5-diene-1-carboxylate + NADP+ (R05291, EC 1.14.12.-). Catalysed by benzoate/toluate 1,2-dioxygenase subunit alpha: benA; benzoate/toluate 1,2-dioxygenase subunit beta: benB; benzoate/toluate 1,2-dioxygenase reductase component: benC.
  cis-1,2-Dihydroxy-4-methylcyclohexa-3,5-diene-1-carboxylate => 4-Methylcatechol. cis-1,2-Dihydroxy-4-methylcyclohexa-3,5-diene-1-carboxylate + NADP+ <=> 4-Methylcatechol + CO2 + NADPH + H+ (R05293, EC 1.3.1.67). Catalysed by dihydroxycyclohexadiene carboxylate dehydrogenase: AB5L97_11855.
  3-Carboxy-cis,cis-muconate => 2-Carboxy-2,5-dihydro-5-oxofuran-2-acetate. 2-Carboxy-2,5-dihydro-5-oxofuran-2-acetate <=> 3-Carboxy-cis,cis-muconate (R03307, EC 5.5.1.2). Catalysed by 3-carboxy-cis,cis-muconate cycloisomerase: AB5L97_16280.
  2-Carboxy-2,5-dihydro-5-oxofuran-2-acetate => 2-Oxo-2,3-dihydrofuran-5-acetate. 2-Carboxy-2,5-dihydro-5-oxofuran-2-acetate <=> 2-Oxo-2,3-dihydrofuran-5-acetate + CO2 (R03470, EC 4.1.1.44). Catalysed by 4-carboxymuconolactone decarboxylase: AB5L97_15935, AB5L97_16900; 3-oxoadipate enol-lactonase / 4-carboxymuconolactone decarboxylase: AB5L97_18550.
  4-Hydroxybenzoate => 3,4-Dihydroxybenzoate. 4-Hydroxybenzoate + Oxygen + NADPH + H+ <=> 3,4-Dihydroxybenzoate + NADP+ + H2O (R01298, EC 1.14.13.2). Catalysed by p-hydroxybenzoate 3-monooxygenase: AB5L97_18085.
  Benzoate => (1R,6S)-1,6-Dihydroxycyclohexa-2,4-diene-1-carboxylate. Benzoate + NADPH + H+ + Oxygen <=> (1R,6S)-1,6-Dihydroxycyclohexa-2,4-diene-1-carboxylate + NADP+ (R05622, EC 1.14.12.10). Catalysed by benzoate/toluate 1,2-dioxygenase subunit alpha: benA; benzoate/toluate 1,2-dioxygenase subunit beta: benB; benzoate/toluate 1,2-dioxygenase reductase component: benC.
  2,3-Dihydroxytoluene => 2-Hydroxy-6-keto-2,4-heptadienoate. 2,3-Dihydroxytoluene + Oxygen <=> 2-Hydroxy-6-keto-2,4-heptadienoate (R04089, EC 1.13.11.2). Catalysed by catechol 2,3-dioxygenase: AB5L97_11020.
  3-Hydroxybenzaldehyde => 3-Hydroxybenzoate. 3-Hydroxybenzaldehyde + NAD+ + H2O <=> 3-Hydroxybenzoate + NADH + H+ (R07667, EC 1.2.1.28). Catalysed by benzaldehyde dehydrogenase (NAD): AB5L97_18510.
  2-Hydroxy-5-carboxymethylmuconate semialdehyde => 5-Carboxymethyl-2-hydroxymuconate. 2-Hydroxy-5-carboxymethylmuconate semialdehyde + NADP+ + H2O <=> 5-Carboxymethyl-2-hydroxymuconate + NADPH + H+ (R04419, EC 1.1.1.312). Catalysed by 2-hydroxy-4-carboxymuconate semialdehyde hemiacetal dehydrogenase: AB5L97_18175.
  Cyclohexanol => Cyclohexanone. Cyclohexanone + NADH + H+ <=> Cyclohexanol + NAD+ (R02229, EC 1.1.1.163). Catalysed by cyclopentanol dehydrogenase: AB5L97_09460.
  Cyclohexanone => epsilon-Caprolactone. Cyclohexanone + Oxygen + NADPH + H+ <=> epsilon-Caprolactone + NADP+ + H2O (R02231, EC 1.14.13.22). Catalysed by cyclohexanone monooxygenase: AB5L97_16925.
  epsilon-Caprolactone => 6-Hydroxyhexanoic acid. epsilon-Caprolactone + H2O <=> 6-Hydroxyhexanoic acid (R03751, EC 3.1.1.83). Catalysed by epsilon-lactone hydrolase: AB5L97_16920.
  Adipate semialdehyde => Adipate. Adipate semialdehyde + NADP+ + H2O <=> Adipate + NADPH + H+ (R05099, EC 1.2.1.4). Catalysed by NADP-dependent aldehyde dehydrogenase: AB5L97_15185.
  4-Hydroxyphenylacetate => 3,4-Dihydroxyphenylacetate. 4-Hydroxyphenylacetate + Oxygen + NADH + H+ <=> 3,4-Dihydroxyphenylacetate + NAD+ + H2O (R02698, EC 1.14.14.9). Catalysed by 4-hydroxyphenylacetate 3-monooxygenase: AB5L97_17855.
  3-Vinylcatechol => 2-Hydroxy-6-oxoocta-2,4,7-trienoate. 3-Vinylcatechol + Oxygen <=> 2-Hydroxy-6-oxoocta-2,4,7-trienoate (R05404, EC 1.13.11.2). Catalysed by catechol 2,3-dioxygenase: AB5L97_11020.
  (4R,7R)-4-Isopropenyl-7-methyl-2-oxo-oxepanone => (3R)-6-Hydroxy-3-isopropenyl-heptanoate. (4R,7R)-4-Isopropenyl-7-methyl-2-oxo-oxepanone + H2O <=> (3R)-6-Hydroxy-3-isopropenyl-heptanoate (R06390, EC 3.1.1.83). Catalysed by epsilon-lactone hydrolase: AB5L97_16920.
  Phenylpropanoate => cis-3-(Carboxy-ethyl)-3,5-cyclo-hexadiene-1,2-diol. Phenylpropanoate + Oxygen + NADH + H+ <=> cis-3-(Carboxy-ethyl)-3,5-cyclo-hexadiene-1,2-diol + NAD+ (R06782, EC 1.14.12.19). Catalysed by 3-phenylpropionate/trans-cinnamate dioxygenase ferredoxin reductase component: AB5L97_02225, AB5L97_04095, AB5L97_05075, AB5L97_12365, AB5L97_18395; 3-phenylpropionate/trans-cinnamate dioxygenase ferredoxin component: AB5L97_02230, AB5L97_04685.
  1-Hydroxymethylnaphthalene => 1-Naphthaldehyde. 1-Hydroxymethylnaphthalene + NAD+ <=> 1-Naphthaldehyde + NADH + H+ (R06917, EC 1.1.1.1). Catalysed by alcohol dehydrogenase, propanol-preferring: AB5L97_02530, AB5L97_04060, AB5L97_09465, AB5L97_16930, adhP (AB5L97_19105).
  (2-Naphthyl)methanol => 2-Naphthaldehyde. (2-Naphthyl)methanol + NAD+ <=> 2-Naphthaldehyde + NADH + H+ (R06927, EC 1.1.1.1). Catalysed by alcohol dehydrogenase, propanol-preferring: AB5L97_02530, AB5L97_04060, AB5L97_09465, AB5L97_16930, adhP.
  2-Fluorobenzoate => 6-Fluorocyclohexadiene-cis,cis-1,2-diol-1-carboxylate. 2-Fluorobenzoate + NADH + H+ + Oxygen <=> 6-Fluorocyclohexadiene-cis,cis-1,2-diol-1-carboxylate + NAD+ (R08101, EC 1.14.12.10). Catalysed by benzoate/toluate 1,2-dioxygenase subunit alpha: benA; benzoate/toluate 1,2-dioxygenase subunit beta: benB; benzoate/toluate 1,2-dioxygenase reductase component: benC.
  3-Fluorobenzoate => 5-Fluorocyclohexadiene-cis,cis-1,2-diol-1-carboxylate. 3-Fluorobenzoate + NADH + H+ + Oxygen <=> 5-Fluorocyclohexadiene-cis,cis-1,2-diol-1-carboxylate + NAD+ (R08109, EC 1.14.12.10). Catalysed by benzoate/toluate 1,2-dioxygenase subunit alpha: benA; benzoate/toluate 1,2-dioxygenase subunit beta: benB; benzoate/toluate 1,2-dioxygenase reductase component: benC.
  5-Fluorocyclohexadiene-cis,cis-1,2-diol-1-carboxylate => 4-Fluorocatechol. 5-Fluorocyclohexadiene-cis,cis-1,2-diol-1-carboxylate + NAD+ <=> 4-Fluorocatechol + NADH + CO2 + H+ (R08112, EC 1.3.1.25). Catalysed by dihydroxycyclohexadiene carboxylate dehydrogenase: AB5L97_11855.
  4-Fluorobenzoate => 4-Fluorocyclohexadiene-cis,cis-1,2-diol-1-carboxylate. 4-Fluorobenzoate + NADH + H+ + Oxygen <=> 4-Fluorocyclohexadiene-cis,cis-1,2-diol-1-carboxylate + NAD+ (R08110, EC 1.14.12.10). Catalysed by benzoate/toluate 1,2-dioxygenase subunit alpha: benA; benzoate/toluate 1,2-dioxygenase subunit beta: benB; benzoate/toluate 1,2-dioxygenase reductase component: benC.
  4-Fluorocyclohexadiene-cis,cis-1,2-diol-1-carboxylate => 4-Fluorocatechol. 4-Fluorocyclohexadiene-cis,cis-1,2-diol-1-carboxylate + NAD+ <=> 4-Fluorocatechol + NADH + CO2 + H+ (R08113, EC 1.3.1.25). Catalysed by dihydroxycyclohexadiene carboxylate dehydrogenase: AB5L97_11855.

Modules complete in this genome
  Benzoate degradation, benzoate => catechol / methylbenzoate => methylcatechol (M00551)
